EMBL GEMs Clostridium colicanis DSM 13634: Valine, leucine, and isoleucine metabolism
Organism: Clostridium colicanis DSM 13634
11 reactions and 4 genes.
The model file names no subsystems; reactions are grouped by the subsystem or pathway that their identifiers have in BiGG, VMH, KEGG or MetaCyc, so a group may be only a fragment of its pathway.

reaction | equation | compartment | EC | gene rule | PMID
Acetolactate synthase | H+ + 2 Pyruvate -> (S)-2-Acetolactate + CO2 | cytosol | 2.2.1.6 | - | -
Ketol-acid reductoisomerase (2,3-dihydroxy-3-methylbutanoate) | (R)-2,3-Dihydroxy-3-methylbutanoate + Nicotinamide adenine dinucleotide phosphate <-> (S)-2-Acetolactate + H+ + Nicotinamide adenine dinucleotide phosphate - reduced | cytosol | 1.1.1.86 | - | -
Dihydroxy-acid dehydratase (2,3-dihydroxy-3-methylbutanoate) | (R)-2,3-Dihydroxy-3-methylbutanoate -> 3-Methyl-2-oxobutanoate + H2O | cytosol | 4.2.1.9 | WP_061858949.1 | -
Valine transaminase | 2-Oxoglutarate + L-Valine <-> 3-Methyl-2-oxobutanoate + L-Glutamate | cytosol | 2.6.1.6 | WP_061856989.1 or WP_061858296.1 | -
Isoleucine transaminase | 2-Oxoglutarate + L-Isoleucine <-> (S)-3-Methyl-2-oxopentanoate + L-Glutamate | cytosol | 2.6.1.42 | WP_061856989.1 or WP_061858296.1 | -
Leucine transaminase | 2-Oxoglutarate + L-Leucine <-> 4-Methyl-2-oxopentanoate + L-Glutamate | cytosol | 2.6.1.67 | WP_061856989.1 or WP_061858296.1 | -
Leucine transaminase (irreversible) | 4-Methyl-2-oxopentanoate + L-Glutamate -> 2-Oxoglutarate + L-Leucine | cytosol | 2.6.1.67 | WP_061858296.1 | -
L-threonine deaminase | L-Threonine -> 2-Oxobutanoate + Ammonium | cytosol | 4.3.1.19 | WP_061858769.1 | -
2-aceto-2-hydroxybutanoate synthase | 2-Oxobutanoate + H+ + Pyruvate -> (S)-2-Aceto-2-hydroxybutanoate + CO2 | cytosol | 2.2.1.6 | - | -
Ketol-acid reductoisomerase (2-Acetolactate) | (S)-2-Aceto-2-hydroxybutanoate + H+ + Nicotinamide adenine dinucleotide phosphate - reduced <-> (R)-2,3-Dihydroxy-3-methylpentanoate + Nicotinamide adenine dinucleotide phosphate | cytosol | 1.1.1.86 | - | -
Dihydroxy-acid dehydratase (2,3-dihydroxy-3-methylpentanoate) | (R)-2,3-Dihydroxy-3-methylpentanoate -> (S)-3-Methyl-2-oxopentanoate + H2O | cytosol | 4.2.1.9 | WP_061858949.1 | -

Genes: WP_061858949.1, WP_061856989.1, WP_061858296.1, WP_061858769.1